Pseudomonas_E_sp_S36_bc31_testmultiplegenomes (TheMEMOLab/SalmonMicrobialGenomeAtlas_SMGA): Fructose and mannose metabolism
Organism: an organism or community that the file does not name
10 reactions and 12 genes.

1. D-Fructose 1-Phosphate D-Glyceraldehyde-3-Phosphate-Lyase (FBA2), EC 4.1.2.13
   D-Fructose 1-phosphate <=> Dihydroxyacetone phosphate + D-Glyceraldehyde  (cytosol)
   Genes: Pseudomonas_E_sp._S36_bc31__testmultiplegenomes.RAST.CDS.4677

2. mannose-1-phosphate guanylyltransferase (MAN1PT), EC 2.7.7.13
   GTP + H+ + D-Mannose 1-phosphate => GDP-alpha-D-mannose(2-) + Diphosphate  (cytosol)
   Genes: Pseudomonas_E_sp._S36_bc31__testmultiplegenomes.RAST.CDS.3134 or Pseudomonas_E_sp._S36_bc31__testmultiplegenomes.RAST.CDS.4251

3. GDP-D-mannose:NAD+ 6-oxidoreductase (ALGD)
   GDP-alpha-D-mannose(2-) + H2O + 2 NAD+ <=> GDP-D-mannuronate + 3 H+ + 2 NADH  (cytosol)
   Genes: Pseudomonas_E_sp._S36_bc31__testmultiplegenomes.RAST.CDS.3123

4. GDP-D-Mannose Dehydratase (GMAND), EC 4.2.1.47
   GDP-alpha-D-mannose(2-) => GDP-4-dehydro-6-deoxy-alpha-D-mannose(2-) + H2O  (cytosol)
   Genes: Pseudomonas_E_sp._S36_bc31__testmultiplegenomes.RAST.CDS.4252 or Pseudomonas_E_sp._S36_bc31__testmultiplegenomes.RAST.CDS.4253

5. Mannose-1-Phosphate Guanylyltransferase (GDP) (MAN1PT2), EC 2.7.7.22
   GDP + H+ + D-Mannose 1-phosphate => GDP-alpha-D-mannose(2-) + phosphate  (cytosol)
   Genes: Pseudomonas_E_sp._S36_bc31__testmultiplegenomes.RAST.CDS.3134 or Pseudomonas_E_sp._S36_bc31__testmultiplegenomes.RAST.CDS.4251

6. D-mannitol dehydrogenase (MANAD_D)
   D-Mannitol + NAD+ <=> D-Fructose + H+ + NADH  (cytosol)
   Genes: Pseudomonas_E_sp._S36_bc31__testmultiplegenomes.RAST.CDS.945

7. Hexokinase (D-Fructose:ATP) (HEX7), EC 2.7.1.1, 2.7.1.4
   ATP + D-Fructose => ADP + D-Fructose 6-phosphate + H+  (cytosol)
   Genes: Pseudomonas_E_sp._S36_bc31__testmultiplegenomes.RAST.CDS.943

8. Mannose-6-Phosphate Isomerase (MAN6PI), EC 5.3.1.8
   D-Mannose 6-phosphate <=> D-Fructose 6-phosphate  (cytosol)
   Genes: Pseudomonas_E_sp._S36_bc31__testmultiplegenomes.RAST.CDS.3134 or Pseudomonas_E_sp._S36_bc31__testmultiplegenomes.RAST.CDS.4251 or Pseudomonas_E_sp._S36_bc31__testmultiplegenomes.RAST.CDS.3542

9. sorbitol-6-phosphate dehydrogenase (SBTPD), EC 1.1.1.140
   NAD+ + D-Sorbitol 6-phosphate <=> D-Fructose 6-phosphate + H+ + NADH  (cytosol)
   Genes: Pseudomonas_E_sp._S36_bc31__testmultiplegenomes.RAST.CDS.1481

10. Phosphomannomutase (PMANM), EC 5.4.2.8
   D-Mannose 1-phosphate <=> D-Mannose 6-phosphate  (cytosol)
   Genes: Pseudomonas_E_sp._S36_bc31__testmultiplegenomes.RAST.CDS.4399 or Pseudomonas_E_sp._S36_bc31__testmultiplegenomes.RAST.CDS.108

Genes: Pseudomonas_E_sp._S36_bc31__testmultiplegenomes.RAST.CDS.3123, Pseudomonas_E_sp._S36_bc31__testmultiplegenomes.RAST.CDS.4677, Pseudomonas_E_sp._S36_bc31__testmultiplegenomes.RAST.CDS.4252, Pseudomonas_E_sp._S36_bc31__testmultiplegenomes.RAST.CDS.4253, Pseudomonas_E_sp._S36_bc31__testmultiplegenomes.RAST.CDS.943, Pseudomonas_E_sp._S36_bc31__testmultiplegenomes.RAST.CDS.3134, Pseudomonas_E_sp._S36_bc31__testmultiplegenomes.RAST.CDS.4251, Pseudomonas_E_sp._S36_bc31__testmultiplegenomes.RAST.CDS.3542, Pseudomonas_E_sp._S36_bc31__testmultiplegenomes.RAST.CDS.945, Pseudomonas_E_sp._S36_bc31__testmultiplegenomes.RAST.CDS.4399, Pseudomonas_E_sp._S36_bc31__testmultiplegenomes.RAST.CDS.108, Pseudomonas_E_sp._S36_bc31__testmultiplegenomes.RAST.CDS.1481